Pathway: Biosynthesis of amino acids - Vibrio cholerae O1 El Tor N16961
KEGG pathway vch01230
Organism: Vibrio cholerae O1 El Tor N16961 (Prokaryotes > Bacteria > other Gammaproteobacteria > Vibrio)
Derived from the reference map by orthology, which does not show that the pathway is active here.
Class: Pathway map

[Valine/isoleucine biosynthesis, pyruvate => valine / 2-oxobutanoate => isoleucine (module M00019, complete in this genome)]
1. Pyruvate => (S)-2-Acetolactate. (S)-2-Acetolactate + CO2 <=> 2 Pyruvate (R00226, EC 2.2.1.6). Catalysed by acetolactate synthase I/II/III large subunit: VC_0031, VC_1590, VC_2483; acetolactate synthase I/III small subunit: VC_2482; acetolactate synthase II small subunit: VC_0030.
2. (S)-2-Acetolactate <=> 3-Hydroxy-3-methyl-2-oxobutanoic acid (R05071, EC 1.1.1.86). Catalysed by ketol-acid reductoisomerase: VC_0162.
3. 3-Hydroxy-3-methyl-2-oxobutanoic acid => (R)-2,3-Dihydroxy-3-methylbutanoate. (R)-2,3-Dihydroxy-3-methylbutanoate + NADP+ <=> 3-Hydroxy-3-methyl-2-oxobutanoic acid + NADPH + H+ (R04440, EC 1.1.1.86). Catalysed by ketol-acid reductoisomerase: VC_0162.
- Alternative to steps 2-3: (S)-2-Acetolactate => (R)-2,3-Dihydroxy-3-methylbutanoate. (R)-2,3-Dihydroxy-3-methylbutanoate + NADP+ <=> (S)-2-Acetolactate + NADPH + H+ (R04439, EC 1.1.1.86). Catalysed by ketol-acid reductoisomerase: VC_0162.
4. (R)-2,3-Dihydroxy-3-methylbutanoate => 3-Methyl-2-oxobutanoic acid. (R)-2,3-Dihydroxy-3-methylbutanoate <=> 3-Methyl-2-oxobutanoic acid + H2O (R04441, EC 4.2.1.9). Catalysed by dihydroxy-acid dehydratase: VC_0028.
5. 3-Methyl-2-oxobutanoic acid <=> L-Valine. L-Valine + 2-Oxoglutarate <=> 3-Methyl-2-oxobutanoic acid + L-Glutamate (R01214, EC 2.6.1.42). Catalysed by branched-chain amino acid aminotransferase: VC_0029.
6. New starting compound: 2-Oxobutanoate => (S)-2-Aceto-2-hydroxybutanoate. Pyruvate + 2-Oxobutanoate <=> (S)-2-Aceto-2-hydroxybutanoate + CO2 (R08648, EC 2.2.1.6). Catalysed by acetolactate synthase I/II/III large subunit: VC_0031, VC_1590, VC_2483; acetolactate synthase I/III small subunit: VC_2482; acetolactate synthase II small subunit: VC_0030.
7. (S)-2-Aceto-2-hydroxybutanoate <=> (R)-3-Hydroxy-3-methyl-2-oxopentanoate (R05069, EC 1.1.1.86). Catalysed by ketol-acid reductoisomerase: VC_0162.
8. (R)-3-Hydroxy-3-methyl-2-oxopentanoate => (R)-2,3-Dihydroxy-3-methylpentanoate. (R)-2,3-Dihydroxy-3-methylpentanoate + NADP+ <=> (R)-3-Hydroxy-3-methyl-2-oxopentanoate + NADPH + H+ (R05068, EC 1.1.1.86). Catalysed by ketol-acid reductoisomerase: VC_0162.
9. (R)-2,3-Dihydroxy-3-methylpentanoate => (S)-3-Methyl-2-oxopentanoic acid. (R)-2,3-Dihydroxy-3-methylpentanoate <=> (S)-3-Methyl-2-oxopentanoic acid + H2O (R05070, EC 4.2.1.9). Catalysed by dihydroxy-acid dehydratase: VC_0028.
10. (S)-3-Methyl-2-oxopentanoic acid <=> L-Isoleucine. L-Isoleucine + 2-Oxoglutarate <=> (S)-3-Methyl-2-oxopentanoic acid + L-Glutamate (R02199, EC 2.6.1.42). Catalysed by branched-chain amino acid aminotransferase: VC_0029.

[Lysine biosynthesis, succinyl-DAP pathway, aspartate => lysine (module M00016, complete in this genome)]
1. L-Aspartate => 4-Phospho-L-aspartate. ATP + L-Aspartate <=> ADP + 4-Phospho-L-aspartate (R00480, EC 2.7.2.4). Catalysed by aspartate kinase: VC_0391, VC_0547, VC_A0822; bifunctional aspartokinase / homoserine dehydrogenase 1: VC_2364; bifunctional aspartokinase / homoserine dehydrogenase 2: VC_2684.
2. 4-Phospho-L-aspartate => L-Aspartate 4-semialdehyde. L-Aspartate 4-semialdehyde + Orthophosphate + NADP+ <=> 4-Phospho-L-aspartate + NADPH + H+ (R02291, EC 1.2.1.11). Catalysed by aspartate-semialdehyde dehydrogenase: VC_2036, VC_2107.
3. L-Aspartate 4-semialdehyde => (2S,4S)-4-Hydroxy-2,3,4,5-tetrahydrodipicolinate. L-Aspartate 4-semialdehyde + Pyruvate <=> (2S,4S)-4-Hydroxy-2,3,4,5-tetrahydrodipicolinate + H2O (R10147, EC 4.3.3.7). Catalysed by 4-hydroxy-tetrahydrodipicolinate synthase: VC_2157.
4. (2S,4S)-4-Hydroxy-2,3,4,5-tetrahydrodipicolinate => 2,3,4,5-Tetrahydrodipicolinate. 2,3,4,5-Tetrahydrodipicolinate + NAD+ + H2O <=> (2S,4S)-4-Hydroxy-2,3,4,5-tetrahydrodipicolinate + NADH + H+ (R04198, EC 1.17.1.8). Catalysed by 4-hydroxy-tetrahydrodipicolinate reductase: VC_2391. Alternatively: 2,3,4,5-Tetrahydrodipicolinate + NADP+ + H2O <=> (2S,4S)-4-Hydroxy-2,3,4,5-tetrahydrodipicolinate + NADPH + H+ (R04199, EC 1.17.1.8). Catalysed by 4-hydroxy-tetrahydrodipicolinate reductase: VC_2391.
5. 2,3,4,5-Tetrahydrodipicolinate => N-Succinyl-2-L-amino-6-oxoheptanedioate. Succinyl-CoA + 2,3,4,5-Tetrahydrodipicolinate + H2O <=> CoA + N-Succinyl-2-L-amino-6-oxoheptanedioate (R04365, EC 2.3.1.117). Catalysed by 2,3,4,5-tetrahydropyridine-2,6-dicarboxylate N-succinyltransferase: VC_2329.
6. N-Succinyl-2-L-amino-6-oxoheptanedioate => N-Succinyl-LL-2,6-diaminoheptanedioate. N-Succinyl-LL-2,6-diaminoheptanedioate + 2-Oxoglutarate <=> N-Succinyl-2-L-amino-6-oxoheptanedioate + L-Glutamate (R04475, EC 2.6.1.17). Catalysed by acetylornithine/N-succinyldiaminopimelate aminotransferase: VC_2618.
7. N-Succinyl-LL-2,6-diaminoheptanedioate => LL-2,6-Diaminoheptanedioate. N-Succinyl-LL-2,6-diaminoheptanedioate + H2O <=> Succinate + LL-2,6-Diaminoheptanedioate (R02734, EC 3.5.1.18). Catalysed by succinyl-diaminopimelate desuccinylase: VC_2152.
8. LL-2,6-Diaminoheptanedioate <=> meso-2,6-Diaminoheptanedioate (R02735, EC 5.1.1.7). Catalysed by diaminopimelate epimerase: VC_0126.
9. meso-2,6-Diaminoheptanedioate => L-Lysine. meso-2,6-Diaminoheptanedioate <=> L-Lysine + CO2 (R00451, EC 4.1.1.20). Catalysed by diaminopimelate decarboxylase: VC_0125.

[Methionine biosynthesis, aspartate => homoserine => methionine (module M00017, complete in this genome)]
1. L-Aspartate => 4-Phospho-L-aspartate. Reaction R00480 (VC_0391, VC_0547, VC_A0822, VC_2364, VC_2684), as in step 1 of module M00016.
2. 4-Phospho-L-aspartate => L-Aspartate 4-semialdehyde. Reaction R02291 (VC_2036, VC_2107), as in step 2 of module M00016.
3. L-Aspartate 4-semialdehyde => L-Homoserine. L-Homoserine + NAD+ <=> L-Aspartate 4-semialdehyde + NADH + H+ (R01773, EC 1.1.1.3). Catalysed by bifunctional aspartokinase / homoserine dehydrogenase 1: VC_2364; bifunctional aspartokinase / homoserine dehydrogenase 2: VC_2684. Alternatively: L-Homoserine + NADP+ <=> L-Aspartate 4-semialdehyde + NADPH + H+ (R01775, EC 1.1.1.3). Catalysed by bifunctional aspartokinase / homoserine dehydrogenase 1: VC_2364; bifunctional aspartokinase / homoserine dehydrogenase 2: VC_2684.
4. L-Homoserine => O-Succinyl-L-homoserine. Succinyl-CoA + L-Homoserine <=> CoA + O-Succinyl-L-homoserine (R01777, EC 2.3.1.46). Catalysed by homoserine O-succinyltransferase/O-acetyltransferase: VC_1611.
5. O-Succinyl-L-homoserine => L-Cystathionine. O-Succinyl-L-homoserine + L-Cysteine <=> L-Cystathionine + Succinate (R03260, EC 2.5.1.48). Catalysed by cystathionine gamma-synthase: VC_2683.
6. From the product of step 3: L-Homoserine => O-Phospho-L-homoserine. ATP + L-Homoserine <=> ADP + O-Phospho-L-homoserine (R01771, EC 2.7.1.39). Catalysed by homoserine kinase: VC_2363.
7. O-Phospho-L-homoserine => L-Cystathionine. Reaction R13363. No gene is listed for this step.
8. L-Cystathionine => L-Homocysteine. L-Cystathionine + H2O <=> L-Homocysteine + Ammonia + Pyruvate (R01286, EC 4.4.1.13). Catalysed by cysteine-S-conjugate beta-lyase: VC_1671.
9. L-Homocysteine => L-Methionine. 5-Methyltetrahydrofolate + L-Homocysteine <=> Tetrahydrofolate + L-Methionine (R00946, EC 2.1.1.13). Catalysed by 5-methyltetrahydrofolate--homocysteine methyltransferase: VC_0390. Alternatively: 5-Methyltetrahydropteroyltri-L-glutamate + L-Homocysteine <=> Tetrahydropteroyltri-L-glutamate + L-Methionine (R04405, EC 2.1.1.14). Catalysed by 5-methyltetrahydropteroyltriglutamate--homocysteine methyltransferase: VC_1704.

[Histidine biosynthesis, PRPP => histidine (module M00026, complete in this genome)]
1. 5-Phospho-alpha-D-ribose 1-diphosphate => 1-(5-Phospho-D-ribosyl)-ATP. 1-(5-Phospho-D-ribosyl)-ATP + Diphosphate <=> ATP + 5-Phospho-alpha-D-ribose 1-diphosphate (R01071, EC 2.4.2.17). Catalysed by ATP phosphoribosyltransferase: VC_1132.
2. 1-(5-Phospho-D-ribosyl)-ATP => Phosphoribosyl-AMP. 1-(5-Phospho-D-ribosyl)-ATP + H2O <=> Phosphoribosyl-AMP + Diphosphate (R04035, EC 3.6.1.31). Catalysed by phosphoribosyl-AMP cyclohydrolase / phosphoribosyl-ATP pyrophosphohydrolase: VC_1139.
3. Phosphoribosyl-AMP => 5-(5-Phospho-D-ribosylaminoformimino)-1-(5-phosphoribosyl)-imidazole-4-carboxamide. Phosphoribosyl-AMP + H2O <=> 5-(5-Phospho-D-ribosylaminoformimino)-1-(5-phosphoribosyl)-imidazole-4-carboxamide (R04037, EC 3.5.4.19). Catalysed by phosphoribosyl-AMP cyclohydrolase / phosphoribosyl-ATP pyrophosphohydrolase: VC_1139.
4. 5-(5-Phospho-D-ribosylaminoformimino)-1-(5-phosphoribosyl)-imidazole-4-carboxamide <=> N-(5'-Phospho-D-1'-ribulosylformimino)-5-amino-1-(5''-phospho-D-ribosyl)-4-imidazolecarboxamide (R04640, EC 5.3.1.16). Catalysed by phosphoribosylformimino-5-aminoimidazole carboxamide ribotide isomerase: VC_1137.
5. N-(5'-Phospho-D-1'-ribulosylformimino)-5-amino-1-(5''-phospho-D-ribosyl)-4-imidazolecarboxamide => D-erythro-1-(Imidazol-4-yl)glycerol 3-phosphate. N-(5'-Phospho-D-1'-ribulosylformimino)-5-amino-1-(5''-phospho-D-ribosyl)-4-imidazolecarboxamide + L-Glutamine <=> D-erythro-1-(Imidazol-4-yl)glycerol 3-phosphate + 1-(5'-Phosphoribosyl)-5-amino-4-imidazolecarboxamide + L-Glutamate (R04558, EC 4.3.2.10). Catalysed by imidazole glycerol-phosphate synthase subunit HisF: VC_1138; imidazole glycerol-phosphate synthase subunit HisH: VC_1136.
6. D-erythro-1-(Imidazol-4-yl)glycerol 3-phosphate => 3-(Imidazol-4-yl)-2-oxopropyl phosphate. D-erythro-1-(Imidazol-4-yl)glycerol 3-phosphate <=> 3-(Imidazol-4-yl)-2-oxopropyl phosphate + H2O (R03457, EC 4.2.1.19). Catalysed by imidazoleglycerol-phosphate dehydratase / histidinol-phosphatase: VC_1135.
7. 3-(Imidazol-4-yl)-2-oxopropyl phosphate => L-Histidinol phosphate. L-Histidinol phosphate + 2-Oxoglutarate <=> 3-(Imidazol-4-yl)-2-oxopropyl phosphate + L-Glutamate (R03243, EC 2.6.1.9). Catalysed by histidinol-phosphate aminotransferase: VC_1134.
8. L-Histidinol phosphate => L-Histidinol. L-Histidinol phosphate + H2O <=> L-Histidinol + Orthophosphate (R03013, EC 3.1.3.15). Catalysed by imidazoleglycerol-phosphate dehydratase / histidinol-phosphatase: VC_1135.
9. L-Histidinol => L-Histidinal. L-Histidinol + NAD+ <=> L-Histidinal + NADH + H+ (R03012, EC 1.1.1.23). Catalysed by histidinol dehydrogenase: VC_1133.
10. L-Histidinal => L-Histidine. L-Histidinal + H2O + NAD+ <=> L-Histidine + NADH + H+ (R01163, EC 1.1.1.23). Catalysed by histidinol dehydrogenase: VC_1133.

[Shikimate pathway, phosphoenolpyruvate + erythrose-4P => chorismate (module M00022, complete in this genome)]
1. Phosphoenolpyruvate + D-Erythrose 4-phosphate => 2-Dehydro-3-deoxy-D-arabino-heptonate 7-phosphate. Phosphoenolpyruvate + D-Erythrose 4-phosphate + H2O <=> 2-Dehydro-3-deoxy-D-arabino-heptonate 7-phosphate + Orthophosphate (R01826, EC 2.5.1.54). Catalysed by 3-deoxy-7-phosphoheptulonate synthase: VC_0695, VC_1507.
2. 2-Dehydro-3-deoxy-D-arabino-heptonate 7-phosphate => 3-Dehydroquinate. 2-Dehydro-3-deoxy-D-arabino-heptonate 7-phosphate <=> 3-Dehydroquinate + Orthophosphate (R03083, EC 4.2.3.4). Catalysed by 3-dehydroquinate synthase: VC_2628.
3. 3-Dehydroquinate => 3-Dehydroshikimate. 3-Dehydroquinate <=> 3-Dehydroshikimate + H2O (R03084, EC 4.2.1.10). Catalysed by 3-dehydroquinate dehydratase II: VC_0297.
4. 3-Dehydroshikimate => Shikimate. Shikimate + NADP+ <=> 3-Dehydroshikimate + NADPH + H+ (R02413, EC 1.1.1.25). Catalysed by shikimate dehydrogenase: VC_0056.
5. Shikimate => Shikimate 3-phosphate. ATP + Shikimate <=> ADP + Shikimate 3-phosphate (R02412, EC 2.7.1.71). Catalysed by shikimate kinase: VC_2629.
6. Shikimate 3-phosphate => 5-O-(1-Carboxyvinyl)-3-phosphoshikimate. Phosphoenolpyruvate + Shikimate 3-phosphate <=> Orthophosphate + 5-O-(1-Carboxyvinyl)-3-phosphoshikimate (R03460, EC 2.5.1.19). Catalysed by 3-phosphoshikimate 1-carboxyvinyltransferase: VC_1732.
7. 5-O-(1-Carboxyvinyl)-3-phosphoshikimate => Chorismate. 5-O-(1-Carboxyvinyl)-3-phosphoshikimate <=> Chorismate + Orthophosphate (R01714, EC 4.2.3.5). Catalysed by chorismate synthase: VC_2116.

[Tryptophan biosynthesis, chorismate => tryptophan (module M00023, complete in this genome)]
1. Chorismate => Anthranilate. Chorismate + Ammonia <=> Anthranilate + Pyruvate + H2O (R00985, EC 4.1.3.27). Catalysed by anthranilate synthase component I: VC_1174; anthranilate synthase component II: VC_1173. Alternatively: Chorismate + L-Glutamine <=> Anthranilate + Pyruvate + L-Glutamate (R00986, EC 4.1.3.27). Catalysed by anthranilate synthase component I: VC_1174; anthranilate synthase component II: VC_1173.
2. Anthranilate => N-(5-Phospho-D-ribosyl)anthranilate. N-(5-Phospho-D-ribosyl)anthranilate + Diphosphate <=> Anthranilate + 5-Phospho-alpha-D-ribose 1-diphosphate (R01073, EC 2.4.2.18). Catalysed by anthranilate phosphoribosyltransferase: VC_1172.
3. N-(5-Phospho-D-ribosyl)anthranilate <=> 1-(2-Carboxyphenylamino)-1-deoxy-D-ribulose 5-phosphate (R03509, EC 5.3.1.24). Catalysed by indole-3-glycerol phosphate synthase / phosphoribosylanthranilate isomerase: VC_1171.
4. 1-(2-Carboxyphenylamino)-1-deoxy-D-ribulose 5-phosphate => Indoleglycerol phosphate. 1-(2-Carboxyphenylamino)-1-deoxy-D-ribulose 5-phosphate <=> Indoleglycerol phosphate + CO2 + H2O (R03508, EC 4.1.1.48). Catalysed by indole-3-glycerol phosphate synthase / phosphoribosylanthranilate isomerase: VC_1171.
5. Indoleglycerol phosphate => L-Tryptophan. L-Serine + Indoleglycerol phosphate <=> L-Tryptophan + D-Glyceraldehyde 3-phosphate + H2O (R02722, EC 4.2.1.20). Catalysed by tryptophan synthase alpha chain: VC_1169; tryptophan synthase beta chain: VC_1170.

[Glycolysis, core module involving three-carbon compounds (module M00002, complete in this genome)]
1. Glycerone phosphate <=> D-Glyceraldehyde 3-phosphate. D-Glyceraldehyde 3-phosphate <=> Glycerone phosphate (R01015, EC 5.3.1.1). Catalysed by triosephosphate isomerase (TIM): VC_2670.
2. D-Glyceraldehyde 3-phosphate <=> 3-Phospho-D-glyceroyl phosphate. D-Glyceraldehyde 3-phosphate + Orthophosphate + NAD+ <=> 3-Phospho-D-glyceroyl phosphate + NADH + H+ (R01061, EC 1.2.1.12). Catalysed by glyceraldehyde 3-phosphate dehydrogenase (phosphorylating): VC_2000, VC_A0843.
3. 3-Phospho-D-glyceroyl phosphate <=> 3-Phospho-D-glycerate. ATP + 3-Phospho-D-glycerate <=> ADP + 3-Phospho-D-glyceroyl phosphate (R01512, EC 2.7.2.3). Catalysed by phosphoglycerate kinase: VC_0477.
4. 3-Phospho-D-glycerate <=> 2-Phospho-D-glycerate. 2-Phospho-D-glycerate <=> 3-Phospho-D-glycerate (R01518, EC 5.4.2.12). Catalysed by 2,3-bisphosphoglycerate-independent phosphoglycerate mutase: VC_0336.
5. 2-Phospho-D-glycerate <=> Phosphoenolpyruvate. 2-Phospho-D-glycerate <=> Phosphoenolpyruvate + H2O (R00658, EC 4.2.1.11). Catalysed by enolase 1/2/3: VC_2447.
6. Phosphoenolpyruvate => Pyruvate. ATP + Pyruvate <=> ADP + Phosphoenolpyruvate (R00200, EC 2.7.1.40). Catalysed by pyruvate kinase: VC_0485, VC_2008, VC_A0708.

[Ornithine biosynthesis, glutamate => ornithine (module M00028, complete in this genome)]
1. L-Glutamate => N-Acetyl-L-glutamate. Acetyl-CoA + L-Glutamate <=> CoA + N-Acetyl-L-glutamate (R00259, EC 2.3.1.1). Catalysed by amino-acid N-acetyltransferase: VC_2316; N-acetylglutamate synthase: VC_A0470.
2. N-Acetyl-L-glutamate => N-Acetyl-L-glutamate 5-phosphate. ATP + N-Acetyl-L-glutamate <=> ADP + N-Acetyl-L-glutamate 5-phosphate (R02649, EC 2.7.2.8). Catalysed by acetylglutamate kinase: VC_2643.
3. N-Acetyl-L-glutamate 5-phosphate => N-Acetyl-L-glutamate 5-semialdehyde. N-Acetyl-L-glutamate 5-semialdehyde + Orthophosphate + NADP+ <=> N-Acetyl-L-glutamate 5-phosphate + NADPH + H+ (R03443, EC 1.2.1.38). Catalysed by N-acetyl-gamma-glutamyl-phosphate reductase: VC_2644.
4. N-Acetyl-L-glutamate 5-semialdehyde => N-Acetylornithine. N-Acetylornithine + 2-Oxoglutarate <=> N-Acetyl-L-glutamate 5-semialdehyde + L-Glutamate (R02283, EC 2.6.1.11). Catalysed by acetylornithine/N-succinyldiaminopimelate aminotransferase: VC_2618.
5. N-Acetylornithine => L-Ornithine. N-Acetylornithine + H2O <=> Acetate + L-Ornithine (R00669, EC 3.5.1.16). Catalysed by acetylornithine deacetylase: VC_2645.

[Pentose phosphate pathway, non-oxidative phase, fructose-6P => ribose-5P (module M00007, complete in this genome)]
1. D-Fructose 6-phosphate + D-Glyceraldehyde 3-phosphate <=> D-Erythrose 4-phosphate + D-Xylulose 5-phosphate (R01067, EC 2.2.1.1). Catalysed by transketolase: VC_0473, VC_A0624.
2. D-Erythrose 4-phosphate + D-Fructose 6-phosphate <=> Sedoheptulose 7-phosphate + D-Glyceraldehyde 3-phosphate. Sedoheptulose 7-phosphate + D-Glyceraldehyde 3-phosphate <=> D-Erythrose 4-phosphate + D-Fructose 6-phosphate (R08575, EC 2.2.1.2). Catalysed by transaldolase: VC_A0623.
3. Sedoheptulose 7-phosphate + D-Glyceraldehyde 3-phosphate <=> D-Ribose 5-phosphate + D-Xylulose 5-phosphate (R01641, EC 2.2.1.1). Catalysed by transketolase: VC_0473, VC_A0624.
4. D-Xylulose 5-phosphate <=> D-Ribulose 5-phosphate. D-Ribulose 5-phosphate <=> D-Xylulose 5-phosphate (R01529, EC 5.1.3.1). Catalysed by ribulose-phosphate 3-epimerase: VC_2625.
5. D-Ribulose 5-phosphate <=> D-Ribose 5-phosphate. D-Ribose 5-phosphate <=> D-Ribulose 5-phosphate (R01056, EC 5.3.1.6). Catalysed by ribose 5-phosphate isomerase A: VC_2480.

[Serine biosynthesis, glycerate-3P => serine (module M00020, complete in this genome)]
1. 3-Phospho-D-glycerate <=> 3-Phosphonooxypyruvate. 3-Phospho-D-glycerate + NAD+ <=> 3-Phosphonooxypyruvate + NADH + H+ (R01513, EC 1.1.1.95). Catalysed by D-3-phosphoglycerate dehydrogenase / 2-oxoglutarate reductase: VC_2481, VC_A0630.
2. 3-Phosphonooxypyruvate <=> O-Phospho-L-serine. O-Phospho-L-serine + 2-Oxoglutarate <=> 3-Phosphonooxypyruvate + L-Glutamate (R04173, EC 2.6.1.52). Catalysed by phosphoserine aminotransferase: VC_1159.
3. O-Phospho-L-serine => L-Serine. O-Phospho-L-serine + H2O <=> L-Serine + Orthophosphate (R00582, EC 3.1.3.3). Catalysed by phosphoserine phosphatase: VC_2345.

[Phenylalanine biosynthesis, chorismate => phenylpyruvate => phenylalanine (module M00024, complete in this genome)]
1. Chorismate <=> Prephenate (R01715, EC 5.4.99.5). Catalysed by chorismate mutase / prephenate dehydratase: VC_0705; chorismate mutase / prephenate dehydrogenase: VC_0696.
2. Prephenate => Phenylpyruvate. Prephenate <=> Phenylpyruvate + H2O + CO2 (R01373, EC 4.2.1.51). Catalysed by chorismate mutase / prephenate dehydratase: VC_0705.
3. Phenylpyruvate => L-Phenylalanine. L-Phenylalanine + 2-Oxoglutarate <=> Phenylpyruvate + L-Glutamate (R00694, EC 2.6.1.1, 2.6.1.57, 2.6.1.9). Catalysed by aspartate aminotransferase: VC_A0513; histidinol-phosphate aminotransferase: VC_1134; aromatic-amino-acid transaminase: VC_1293.

[Tyrosine biosynthesis, chorismate => HPP => tyrosine (module M00025, complete in this genome)]
1. Chorismate => Prephenate. Reaction R01715 (VC_0705, VC_0696), as in step 1 of module M00024.
2. Prephenate => 3-(4-Hydroxyphenyl)pyruvate. Prephenate + NAD+ <=> 3-(4-Hydroxyphenyl)pyruvate + CO2 + NADH + H+ (R01728, EC 1.3.1.12). Catalysed by chorismate mutase / prephenate dehydrogenase: VC_0696.
3. 3-(4-Hydroxyphenyl)pyruvate => L-Tyrosine. L-Tyrosine + 2-Oxoglutarate <=> 3-(4-Hydroxyphenyl)pyruvate + L-Glutamate (R00734, EC 2.6.1.1, 2.6.1.57, 2.6.1.9). Catalysed by aspartate aminotransferase: VC_A0513; histidinol-phosphate aminotransferase: VC_1134; aromatic-amino-acid transaminase: VC_1293.

[Citrate cycle, first carbon oxidation, oxaloacetate => 2-oxoglutarate (module M00010, complete in this genome)]
1. Oxaloacetate + Acetyl-CoA => Citrate. Citrate + CoA <=> Acetyl-CoA + H2O + Oxaloacetate (R00351, EC 2.3.3.1, 2.3.3.5). Catalysed by citrate synthase: VC_2092; 2-methylcitrate synthase: VC_1337.
2. Citrate => Isocitrate. Citrate <=> cis-Aconitate + H2O (R01325, EC 4.2.1.3). Catalysed by aconitate hydratase 2 / 2-methylisocitrate dehydratase: VC_0604. Then: Isocitrate <=> cis-Aconitate + H2O (R01900, EC 4.2.1.3). Catalysed by aconitate hydratase 2 / 2-methylisocitrate dehydratase: VC_0604. Alternatively: Citrate <=> Isocitrate (R01324, EC 4.2.1.3). Catalysed by aconitate hydratase 2 / 2-methylisocitrate dehydratase: VC_0604.
3. Isocitrate => 2-Oxoglutarate. Isocitrate + NADP+ <=> Oxalosuccinate + NADPH + H+ (R01899, EC 1.1.1.42). Catalysed by isocitrate dehydrogenase: VC_1141. Then: Oxalosuccinate <=> 2-Oxoglutarate + CO2 (R00268, EC 1.1.1.42). Catalysed by isocitrate dehydrogenase: VC_1141. Alternatively: Isocitrate + NADP+ <=> 2-Oxoglutarate + CO2 + NADPH + H+ (R00267, EC 1.1.1.42). Catalysed by isocitrate dehydrogenase: VC_1141.

[Proline biosynthesis, glutamate => proline (module M00015, complete in this genome)]
1. L-Glutamate => L-Glutamyl 5-phosphate. ATP + L-Glutamate <=> ADP + L-Glutamyl 5-phosphate (R00239, EC 2.7.2.11). Catalysed by glutamate 5-kinase: VC_2274.
2. L-Glutamyl 5-phosphate => L-Glutamate 5-semialdehyde. L-Glutamate 5-semialdehyde + Orthophosphate + NADP+ <=> L-Glutamyl 5-phosphate + NADPH + H+ (R03313, EC 1.2.1.41). Catalysed by glutamate-5-semialdehyde dehydrogenase: VC_2273.
3. L-Glutamate 5-semialdehyde => (S)-1-Pyrroline-5-carboxylate. L-Glutamate 5-semialdehyde <=> (S)-1-Pyrroline-5-carboxylate + H2O (R03314). Non-enzymatic.
4. (S)-1-Pyrroline-5-carboxylate => L-Proline. L-Proline + NADP+ <=> (S)-1-Pyrroline-5-carboxylate + NADPH + H+ (R01251, EC 1.5.1.2). Catalysed by pyrroline-5-carboxylate reductase: VC_0460.

[Arginine biosynthesis, ornithine => arginine (module M00844, complete in this genome)]
1. Carbamoyl phosphate + L-Ornithine => L-Citrulline. Carbamoyl phosphate + L-Ornithine <=> Orthophosphate + L-Citrulline (R01398, EC 2.1.3.3). Catalysed by ornithine carbamoyltransferase: VC_2508.
2. L-Citrulline + L-Aspartate => N-(L-Arginino)succinate. ATP + L-Citrulline + L-Aspartate <=> AMP + Diphosphate + N-(L-Arginino)succinate (R01954, EC 6.3.4.5). Catalysed by argininosuccinate synthase: VC_2642.
3. N-(L-Arginino)succinate => L-Arginine + Fumarate. N-(L-Arginino)succinate <=> Fumarate + L-Arginine (R01086, EC 4.3.2.1). Catalysed by argininosuccinate lyase: VC_2641.

[Cysteine biosynthesis, serine => cysteine (module M00021, complete in this genome)]
1. L-Serine => O-Acetyl-L-serine. L-Serine + Acetyl-CoA <=> O-Acetyl-L-serine + CoA (R00586, EC 2.3.1.30). Catalysed by serine O-acetyltransferase: VC_0919, VC_0923, VC_2649.
2. O-Acetyl-L-serine + Hydrogen sulfide => L-Cysteine. O-Acetyl-L-serine + Hydrogen sulfide <=> L-Cysteine + Acetate (R00897, EC 2.5.1.47). Catalysed by cysteine synthase: VC_1061.

[Isoleucine biosynthesis, pyruvate => 2-oxobutanoate (module M00535, partly present)]
1. Pyruvate => (R)-2-Methylmalate. Reaction R07399. No gene is listed for this step.
2. (R)-2-Methylmalate => 2-Methylmaleate. (R)-2-Methylmalate <=> 2-Methylmaleate + H2O (R03896, EC 4.2.1.35). Catalysed by 3-isopropylmalate/(R)-2-methylmalate dehydratase large subunit: VC_2492; 3-isopropylmalate/(R)-2-methylmalate dehydratase small subunit: VC_2493.
3. 2-Methylmaleate => D-erythro-3-Methylmalate. 2-Methylmaleate + H2O <=> D-erythro-3-Methylmalate (R03898, EC 4.2.1.35). Catalysed by 3-isopropylmalate/(R)-2-methylmalate dehydratase large subunit: VC_2492; 3-isopropylmalate/(R)-2-methylmalate dehydratase small subunit: VC_2493.
4. D-erythro-3-Methylmalate => 2-Oxobutanoate. 2-Oxobutanoate + CO2 + NADH + H+ <=> D-erythro-3-Methylmalate + NAD+ (R00994, EC 1.1.1.85). Catalysed by 3-isopropylmalate dehydrogenase: VC_2491.

[Cysteine biosynthesis, methionine => cysteine (module M00609, partly present)]
1. L-Methionine => S-Adenosyl-L-methionine. Orthophosphate + Diphosphate + S-Adenosyl-L-methionine <=> ATP + L-Methionine + H2O (R00177, EC 2.5.1.6). Catalysed by S-adenosylmethionine synthetase: VC_0472.
2. S-Adenosyl-L-methionine => S-Adenosyl-L-homocysteine. Reaction R10404. No gene is listed for this step.
3. S-Adenosyl-L-homocysteine => S-Ribosyl-L-homocysteine. S-Adenosyl-L-homocysteine + H2O <=> S-Ribosyl-L-homocysteine + Adenine (R00194, EC 3.2.2.9). Catalysed by adenosylhomocysteine nucleosidase: VC_2379.
4. S-Ribosyl-L-homocysteine => L-Homocysteine. S-Ribosyl-L-homocysteine <=> (S)-4,5-Dihydroxypentane-2,3-dione + L-Homocysteine (R01291, EC 4.4.1.21). Catalysed by S-ribosylhomocysteine lyase: VC_0557.
5. L-Homocysteine => L-Cystathionine. Reaction R10305. No gene is listed for this step.
6. L-Cystathionine => L-Cysteine. Reaction R01001. No gene is listed for this step.

[Formaldehyde assimilation, ribulose monophosphate pathway (module M00345, partly present)]
1. D-Ribulose 5-phosphate + Formaldehyde <=> D-arabino-Hex-3-ulose 6-phosphate. Reaction R05338. No gene is listed for this step.
2. D-arabino-Hex-3-ulose 6-phosphate <=> D-Fructose 6-phosphate. Reaction R05339. No gene is listed for this step.
3. D-Fructose 6-phosphate <=> D-Fructose 1,6-bisphosphate. ATP + D-Fructose 6-phosphate <=> ADP + D-Fructose 1,6-bisphosphate (R00756, EC 2.7.1.11). Catalysed by 6-phosphofructokinase 1: VC_2689.
4. D-Fructose 1,6-bisphosphate <=> D-Glyceraldehyde 3-phosphate. D-Fructose 1,6-bisphosphate <=> Glycerone phosphate + D-Glyceraldehyde 3-phosphate (R01068, EC 4.1.2.13). Catalysed by fructose-bisphosphate aldolase, class II: VC_0478.

[Further reactions]
- N-Acetyl-L-citrulline => L-Citrulline. N-Acetyl-L-citrulline + H2O <=> Acetate + L-Citrulline (R09107, EC 3.5.1.16). Catalysed by acetylornithine deacetylase: VC_2645.
- L-Threonine => 2-Oxobutanoate. L-Threonine <=> 2-Oxobutanoate + Ammonia (R00996, EC 4.3.1.19). Catalysed by threonine dehydratase: VC_0027.
- O-Phospho-L-homoserine => L-Threonine. O-Phospho-L-homoserine + H2O <=> L-Threonine + Orthophosphate (R01466, EC 4.2.3.1). Catalysed by threonine synthase: VC_2362.
- Prephenate => L-Arogenate. Oxaloacetate + L-Arogenate <=> L-Aspartate + Prephenate (R01731, EC 2.6.1.57). Catalysed by aromatic-amino-acid transaminase: VC_1293.
- L-Arogenate => L-Phenylalanine. L-Arogenate <=> L-Phenylalanine + H2O + CO2 (R00691, EC 4.2.1.51). Catalysed by chorismate mutase / prephenate dehydratase: VC_0705.
- D-Ribose 5-phosphate => 5-Phospho-alpha-D-ribose 1-diphosphate. ATP + D-Ribose 5-phosphate <=> AMP + 5-Phospho-alpha-D-ribose 1-diphosphate (R01049, EC 2.7.6.1). Catalysed by ribose-phosphate pyrophosphokinase: VC_2183.
- L-Aspartate 4-semialdehyde => L-2,4-Diaminobutanoate. L-Glutamate + L-Aspartate 4-semialdehyde <=> 2-Oxoglutarate + L-2,4-Diaminobutanoate (R06977, EC 2.6.1.76). Catalysed by diaminobutyrate-2-oxoglutarate transaminase: VC_A0824.
- 3-Methyl-2-oxobutanoic acid => alpha-Isopropylmalate. alpha-Isopropylmalate + CoA <=> Acetyl-CoA + 3-Methyl-2-oxobutanoic acid + H2O (R01213, EC 2.3.3.13). Catalysed by 2-isopropylmalate synthase: VC_2490.
- alpha-Isopropylmalate => (2R,3S)-3-Isopropylmalate. (2R,3S)-3-Isopropylmalate <=> alpha-Isopropylmalate (R10170, EC 4.2.1.33). Catalysed by 3-isopropylmalate/(R)-2-methylmalate dehydratase large subunit: VC_2492; 3-isopropylmalate/(R)-2-methylmalate dehydratase small subunit: VC_2493.
- (2R,3S)-3-Isopropylmalate => 4-Methyl-2-oxopentanoate. (2R,3S)-3-Isopropylmalate + NAD+ <=> 4-Methyl-2-oxopentanoate + CO2 + NADH + H+ (R10052, EC 1.1.1.85). Catalysed by 3-isopropylmalate dehydrogenase: VC_2491.
- L-Aspartate <=> Oxaloacetate. L-Aspartate + 2-Oxoglutarate <=> Oxaloacetate + L-Glutamate (R00355, EC 2.6.1.1). Catalysed by aspartate aminotransferase: VC_A0513.
- L-Aspartate => L-Asparagine. ATP + L-Aspartate + L-Glutamine + H2O <=> AMP + Diphosphate + L-Asparagine + L-Glutamate (R00578, EC 6.3.5.4). Catalysed by asparagine synthase (glutamine-hydrolysing): VC_0991.
- L-Glutamate => L-Glutamine. ATP + L-Glutamate + Ammonia <=> ADP + Orthophosphate + L-Glutamine (R00253, EC 6.3.1.2). Catalysed by glutamine synthetase: VC_2746.
- L-Glutamine => L-Glutamate. 2 L-Glutamate + NADP+ <=> L-Glutamine + 2-Oxoglutarate + NADPH + H+ (R00114, EC 1.4.1.13). Catalysed by glutamate synthase (NADPH) large chain: VC_2373, VC_2376; glutamate synthase (NADPH) small chain: VC_2374, VC_2377.
- L-Threonine <=> Glycine. L-Threonine <=> Glycine + Acetaldehyde (R00751, EC 4.1.2.48). Catalysed by threonine aldolase: VC_A0765.
- Glycine <=> L-Serine. 5,10-Methylenetetrahydrofolate + Glycine + H2O <=> Tetrahydrofolate + L-Serine (R00945, EC 2.1.2.1). Catalysed by glycine hydroxymethyltransferase: VC_0941, VC_A0278.
- L-Serine => Pyruvate. L-Serine <=> Pyruvate + Ammonia (R00220, EC 4.3.1.17, 4.3.1.19). Catalysed by L-serine dehydratase: VC_1300, VC_A0666; threonine dehydratase: VC_0027.
- 2-Oxoglutarate <=> L-Glutamate. L-Alanine + 2-Oxoglutarate <=> Pyruvate + L-Glutamate (R00258, EC 2.6.1.2). Catalysed by alanine-synthesizing transaminase: VC_1977.
- (S)-1-Pyrroline-5-carboxylate => L-Proline. L-Proline + NAD+ <=> (S)-1-Pyrroline-5-carboxylate + NADH + H+ (R01248, EC 1.5.1.2). Catalysed by pyrroline-5-carboxylate reductase: VC_0460.
- O-Phospho-L-serine => L-Cysteine. O-Phospho-L-serine + Hydrogen sulfide <=> L-Cysteine + Orthophosphate (R07274, EC 2.5.1.47). Catalysed by cysteine synthase: VC_1061.
- L-Phenylalanine => L-Tyrosine. Tetrahydrobiopterin + L-Phenylalanine + Oxygen <=> Dihydrobiopterin + L-Tyrosine + H2O (R01795, EC 1.14.16.1). Catalysed by phenylalanine-4-hydroxylase: VC_A0828.
- O-Acetyl-L-serine => S-Sulfo-L-cysteine. O-Acetyl-L-serine + Thiosulfate <=> S-Sulfo-L-cysteine + Acetate (R03132, EC 2.5.1.144). Catalysed by S-sulfo-L-cysteine synthase (O-acetyl-L-serine-dependent): VC_0537.
- L-Histidinol => L-Histidine. L-Histidinol + 2 NAD+ + H2O <=> L-Histidine + 2 NADH + 2 H+ (R01158, EC 1.1.1.23). Catalysed by histidinol dehydrogenase: VC_1133.
- L-Leucine <=> 4-Methyl-2-oxopentanoate. L-Leucine + 2-Oxoglutarate <=> 4-Methyl-2-oxopentanoate + L-Glutamate (R01090, EC 2.6.1.42). Catalysed by branched-chain amino acid aminotransferase: VC_0029.

[Modules complete in this genome]
- Valine/isoleucine biosynthesis, pyruvate => valine / 2-oxobutanoate => isoleucine (M00019)
- Serine biosynthesis, glycerate-3P => serine (M00020)
- Cysteine biosynthesis, serine => cysteine (M00021)
- Shikimate pathway, phosphoenolpyruvate + erythrose-4P => chorismate (M00022)
- Tryptophan biosynthesis, chorismate => tryptophan (M00023)
- Phenylalanine biosynthesis, chorismate => phenylpyruvate => phenylalanine (M00024)
- Tyrosine biosynthesis, chorismate => HPP => tyrosine (M00025)
- Histidine biosynthesis, PRPP => histidine (M00026)
- Ornithine biosynthesis, glutamate => ornithine (M00028)
- Ectoine biosynthesis, aspartate => ectoine (M00033)
- Citrate cycle, first carbon oxidation, oxaloacetate => 2-oxoglutarate (M00010)
- Glycolysis, core module involving three-carbon compounds (M00002)
- PRPP biosynthesis, ribose-5P => PRPP (M00005)
- Pentose phosphate pathway, non-oxidative phase, fructose-6P => ribose-5P (M00007)
- Proline biosynthesis, glutamate => proline (M00015)
- Lysine biosynthesis, succinyl-DAP pathway, aspartate => lysine (M00016)
- Methionine biosynthesis, aspartate => homoserine => methionine (M00017)
- Threonine biosynthesis, aspartate => homoserine => threonine (M00018)
- Isoleucine biosynthesis, threonine => 2-oxobutanoate => isoleucine (M00570)
- Leucine biosynthesis, 2-oxoisovalerate => 2-oxoisocaproate (M00432)
- Arginine biosynthesis, ornithine => arginine (M00844)
